Oxidative Phosphorylation in an organism or community that the file does not name
Subsystem of W291_S157.asm1 (Gibbons-Lab/2023_cdiff_venturelli), a genome-scale metabolic model of an organism or community that the file does not name. It holds 10 reactions and 11 genes.
The model file names no subsystems; reactions are grouped by the subsystem or pathway that their identifiers have in BiGG, VMH, KEGG or MetaCyc, so a group may be only a fragment of its pathway.

1. Calcium transport via ABC system (CA2abc), EC 3.6.3.8
   ATP [cytosol] + Calcium [extracellular space] + H2O [cytosol] => ADP [cytosol] + Calcium [cytosol] + H+ [cytosol] + Phosphate [cytosol]
   Genes: W291_S157_k141_108_72 or W291_S157_k141_130_206 or W291_S157_k141_142_291 or W291_S157_k141_71_234

2. Cytochrome oxidase bo3 (ubiquinol-8: 4 protons) (periplasm) (CYTBO3_4pp)
   4 H+ [cytosol] + 0.5 O2 [cytosol] + Ubiquinol-8 [cytosol] => H2O [cytosol] + 4 H+ [periplasm] + Ubiquinone-8 [cytosol]

3. Cytochrome c oxidase aa3  2 protons1 electron    periplasm (CYTCAA3pp)
   2 Ferrocytochrome c C42H53FeN8O6S2 [cytosol] + 2 H+ [cytosol] + 0.5 O2 [cytosol] => 2 Ferricytochrome c C42H52FeN8O6S2 [cytosol] + H2O [cytosol] + 2 H+ [periplasm]

4. L-Lactate dehydrogenase (ubiquinone) (L_LACD2), EC 1.1.2.3
   L-Lactate + Ubiquinone-8 => Pyruvate + Ubiquinol-8  (cytosol)
   Genes: W291_S157_k141_130_87 or W291_S157_k141_90_34

5. Thioredoxin reductase (NADPH) (TRDR), EC 1.6.4.5, 1.8.1.9
   H+ + NADPH + Oxidized thioredoxin => NADP+ + Reduced thioredoxin  (cytosol)
   Genes: W291_S157_k141_114_37 or W291_S157_k141_120_29 or W291_S157_k141_130_55

6. Nitrate reductase (Ubiquinol-8) (NO3R1)
   2 H+ [cytosol] + Nitrate [cytosol] + Ubiquinol-8 [cytosol] => H2O [cytosol] + 2 H+ [extracellular space] + Nitrite [cytosol] + Ubiquinone-8 [cytosol]

7. Nitrite Reductase (NADH) (NTRIR2x), EC 1.7.1.15, 1.7.1.4
   5 H+ + 3 NADH + Nitrite => 2 H2O + 3 NAD+ + Ammonium  (cytosol)
   Genes: W291_S157_k141_108_58 or W291_S157_k141_130_132

8. L-Lactate dehydrogenase (menaquinone) (L_LACD3), EC 1.1.2.3
   L-Lactate + Menaquinone 8 => Menaquinol 8 + Pyruvate  (cytosol)
   Genes: W291_S157_k141_90_34

9. Quinol monooxygenase (menaquinol 8) (QMO3)
   Menaquinol 8 + 2 O2 => 2 H+ + Menaquinone 8 + 2 Superoxide anion  (cytosol)

10. Trithionate Reductase (TTONR1pp)
   Menaquinol 8 [cytosol] + Trithionate [periplasm] => 4 H+ [cytosol] + Menaquinone 8 [cytosol] + Sulfite [periplasm] + Thiosulfate [periplasm]